Nitrogen metabolism in Shewanella denitrificans (strain OS217 / ATCC BAA-1090 / DSM 15013)
Subsystem of Path2Models BMID000000141426, a genome-scale metabolic model of Shewanella denitrificans (strain OS217 / ATCC BAA-1090 / DSM 15013). It holds 25 reactions and 33 genes.
The model assigns no subsystems; reactions are grouped by the KEGG pathway of their KEGG reaction, so a group may be only a fragment of its pathway. Arrows are two-way because the pipeline did not curate directions.

1. L-Glutamate:ammonia ligase (ADP-forming), EC 6.3.1.2
   H(+) + L-glutamine zwitterion + ADP + phosphate ⇌ NH4(+) + ATP + L-glutamate  (intracellular)
   Genes: Sden_3032 or Sden_3454 or Sden_2695 or MetaCyc_GHKQ_3141_MONOMER or MetaCyc_GHKQ_3573_MONOMER
   KEGG R00253

2. L-Glutamate:NADP+ oxidoreductase (transaminating), EC 1.4.1.13
   H(+) + 2-oxoglutarate + L-glutamine zwitterion + NADPH ⇌ NADP(+) + 2 L-glutamate  (intracellular)
   Genes: Sden_2790 or Sden_2791 or Sden_1729 or Sden_1750 or Sden_2075 or Sden_3533 or Sden_3771 or MetaCyc_GHKQ_2893_MONOMER or MetaCyc_GHKQ_2894_MONOMER
   KEGG R00114

3. L-glutamate:NAD+ oxidoreductase (transaminating), EC 1.4.1.14
   H(+) + NADH(2-) + 2-oxoglutarate + L-glutamine zwitterion ⇌ NAD(+) + 2 L-glutamate  (intracellular)
   Genes: Sden_2790 or Sden_2791 or Sden_1729 or Sden_1750 or Sden_2075 or Sden_3533 or Sden_3771
   KEGG R00093

4. L-glutamate:NAD+ oxidoreductase (deaminating), EC 1.4.1.2, 1.4.1.3, 1.4.1.4
   H2O + NAD(+) + L-glutamate ⇌ H(+) + NADH(2-) + NH4(+) + 2-oxoglutarate  (intracellular)
   Genes: Sden_1729 or Sden_1750 or Sden_2790 or Sden_2791 or MetaCyc_GHKQ_1791_MONOMER
   KEGG R00243

5. L-Glutamate:NADP+ oxidoreductase (deaminating), EC 1.4.1.13, 1.4.1.2, 1.4.1.3, 1.4.1.4
   H2O + NADP(+) + L-glutamate ⇌ H(+) + NH4(+) + 2-oxoglutarate + NADPH  (intracellular)
   Genes: Sden_1729 or Sden_1750 or Sden_2790 or Sden_2791 or MetaCyc_GHKQ_2893_MONOMER or MetaCyc_GHKQ_2894_MONOMER
   KEGG R00248

6. NIRBD-RXN.c, EC 1.6.6.-, 1.7.1.4
   5 H(+) + 3 NADH(2-) + nitrite ⇌ NH4(+) + 2 H2O + 3 NAD(+)  (intracellular)
   Genes: Sden_3715 or Sden_3716
   KEGG R00787

7. nitrite:NAD+ oxidoreductase, EC 1.17.3.2, 1.7.1.1, 1.7.1.2
   H(+) + NADH(2-) + nitrate ⇌ nitrite + H2O + NAD(+)  (intracellular)
   Genes: Sden_1497 or Sden_1498 or Sden_3718
   KEGG R00794

8. nitrous-oxide:NAD+ oxidoreductase, EC 1.7.1.14, 1.7.2.5, 1.7.99.7
   H2O + dinitrogen oxide + NAD(+) ⇌ H(+) + NADH(2-) + 2 nitric oxide  (intracellular)
   Genes: Sden_1980 or Sden_1981
   KEGG R02492

9. nitric-oxide:ferricytochrome-c oxidoreductase, EC 1.7.2.1
   H2O + nitric oxide + ferricytochrome c ⇌ H(+) + nitrite + ferrocytochrome c  (intracellular)
   Genes: Sden_3482
   KEGG R00783

10. nitrogen:ferricytochrome-c oxidoreductase (N2O-forming), EC 1.7.2.4
   H2O + 2 ferricytochrome c + dinitrogen ⇌ 2 H(+) + 2 ferrocytochrome c + dinitrogen oxide  (intracellular)
   Genes: Sden_2219
   KEGG R02804

11. nitrous-oxide:ferricytochrome-c oxidoreductase, EC 1.7.2.5
   H2O + 2 ferricytochrome c + dinitrogen oxide ⇌ 2 H(+) + 2 nitric oxide + 2 ferrocytochrome c  (intracellular)
   Genes: Sden_1980 or Sden_1981
   KEGG R00294

12. ammonia:ferricytochrome-c oxidoreductase, EC 1.7.2.2
   6 H(+) + nitrite + 6 ferrocytochrome c ⇌ NH4(+) + 2 H2O + 6 ferricytochrome c  (intracellular)
   Genes: Sden_3715 or Sden_3716
   KEGG R05712

13. Nitrite reductase (NAD(P)H), EC 1.7.1.4
   5 H(+) + nitrite + 3 NADPH ⇌ NH4(+) + 2 H2O + 3 NADP(+)  (intracellular)
   Genes: Sden_3715 or Sden_3716 or MetaCyc_GHKQ_3842_MONOMER or MetaCyc_GHKQ_3843_MONOMER
   KEGG R00789

14. nitrite:NADP+ oxidoreductase, EC 1.7.1.1, 1.7.1.2, 1.7.1.3
   H(+) + nitrate + NADPH ⇌ nitrite + H2O + NADP(+)  (intracellular)
   Genes: Sden_1497 or Sden_1498 or Sden_3718
   KEGG R00796

15. nitrous-oxide:NADP+ oxidoreductase, EC 1.7.1.14, 1.7.2.5
   H2O + NADP(+) + dinitrogen oxide ⇌ H(+) + 2 nitric oxide + NADPH  (intracellular)
   Genes: Sden_1980 or Sden_1981 or MetaCyc_GHKQ_2054_MONOMER
   KEGG R09446

16. nitric-oxide:oxidized azurin oxidoreductase, EC 1.7.2.1
   H2O + nitric oxide + an oxidized azurin ⇌ H(+) + nitrite + a reduced azurin  (intracellular)
   Genes: Sden_3482
   KEGG R00785

17. nitrite:acceptor oxidoreductase, EC 1.7.99.4
   nitrite + H2O + an oxidized electron acceptor ⇌ nitrate + AH2  (intracellular)
   Genes: Sden_1497 or Sden_1498 or Sden_3718 or MetaCyc_GHKQ_1554_MONOMER
   KEGG R00798

18. nitrite:ferredoxin oxidoreductase, EC 1.7.7.2
   nitrite + 2 oxidized ferredoxin + H2O ⇌ 2 reduced ferredoxin + nitrate  (intracellular)
   Genes: Sden_1497 or Sden_1498 or Sden_3718
   KEGG R00791

19. reduced ferredoxin:dinitrogen oxidoreductase (ATP-hydrolysing), EC 1.18.6.1
   8 H(+) + 8 reduced ferredoxin + 16 H2O + 16 ATP + dinitrogen ⇌ 2 NH4(+) + 8 oxidized ferredoxin + 16 ADP + 16 phosphate + H2  (intracellular)
   Genes: Sden_1990
   KEGG R05185

20. Ammonia:ferredoxin oxidoreductase, EC 1.7.7.1
   7 H(+) + nitrite + 6 reduced ferredoxin ⇌ NH4(+) + 6 oxidized ferredoxin + 2 H2O  (intracellular)
   Genes: Sden_3715 or Sden_3716
   KEGG R00790

21. Reduced flavodoxin:dinitrogen oxidoreductase (ATP-hydrolysing), EC 1.19.6.1
   H2O + ATP + 6 a reduced flavodoxin + dinitrogen ⇌ 2 NH4(+) + 6 an oxidized flavodoxin + ADP + phosphate  (intracellular)
   Genes: Sden_1990
   KEGG R05186

22. R09809, EC 1.7.1.14
   H2O + dinitrogen oxide ⇌ NH4(+) + nitric oxide  (intracellular)
   Genes: Sden_1980 or Sden_1981
   KEGG R09809

23. Nitrile aminohydrolase, EC 3.5.5.1, 3.5.5.2, 3.5.5.5, 3.5.5.7
   2 H2O + a nitrile ⇌ NH4(+) + fatty acid anion  (intracellular)
   Genes: MetaCyc_GHKQ_3441_MONOMER
   KEGG R00540

24. R09808, EC 1.7.1.14
   dinitrogen oxide + dinitrogen ⇌ hydrogen azide + nitric oxide  (intracellular)
   Genes: Sden_1980 or Sden_1981
   KEGG R09808

25. carbonate hydro-lyase (carbon-dioxide-forming), EC 1.6.5.4, 4.2.1.1
   H(+) + bicarbonate ⇌ CO(2) + H2O  (intracellular)
   Genes: Sden_1811 or MetaCyc_GHKQ_36_MONOMER or MetaCyc_GHKQ_1878_MONOMER
   KEGG R00132, R10092